SRR9220050.asm1 (Gibbons-Lab/2021_microbiome_course_data): Vitamin B12 and protoheme metabolism
Organism: an organism or community that the file does not name
3 reactions and 2 genes.
The model file names no subsystems; reactions are grouped by the subsystem or pathway that their identifiers have in BiGG, VMH, KEGG or MetaCyc, so a group may be only a fragment of its pathway.

1. GDOCBIK
   Adenosyl cobinamide + GTP <-> Adenosyl cobinamide phosphate + GDP + H+  (cytosol)
   Genes: k141_180_33

2. SAMU3
   S-Adenosyl-L-methionine + 7 H+ + Uroporphyrinogen III -> S-Adenosyl-L-homocysteine + Precorrin-1  (cytosol)
   Genes: k141_212_31

3. ALMPC
   S-Adenosyl-L-methionine + Precorrin-1 -> S-Adenosyl-L-homocysteine + Dihydrosirohydrochlorin + 8 H+  (cytosol)
   Genes: k141_212_31

Genes: k141_212_31, k141_180_33